Cornified envelope formation - Sphingobacterium sp. CZ-2
KEGG pathway sphz04382
Organism: Sphingobacterium sp. CZ-2 (Prokaryotes > Bacteria > Bacteroidota > Sphingobacterium)
Genes are placed on KEGG's reference pathway by orthology. The organism may not use every step.
Class: Organismal Systems > Development and regeneration

## Genes
* E3D81_01830: pyridoxal phosphate-dependent aminotransferase family protein [K00654; EC 2.3.1.50]
* E3D81_08325: glucosylceramidase [K01201; EC 3.2.1.45]
* E3D81_01625: aminopeptidase [K01372; EC 3.4.22.40]
* hutH (E3D81_07635): histidine ammonia-lyase [K01745; EC 4.3.1.3]
